ethylene biosynthesis III (microbes) in an organism or community that the file does not name
Subsystem of L_lactis_NZ9000 (DriesClose/Validation-PaRMMoSaHN), a genome-scale metabolic model of an organism or community that the file does not name. It holds 3 reactions and 2 genes.

1. Fe2+:NAD+ oxidoreductase (rxn00068_c0), EC 1.16.1.7
   NADH + 2 fe3 → H+ + NAD + 2 Fe2+  (cytosol)

2. Superoxide:superoxide oxidoreductase (rxn00206_c0), EC 1.15.1.1
   2 H+ + 2 O2- → O2 + H2O2  (cytosol)
   Genes: KDHFCO_02240

3. L-methionine:2-oxo-acid aminotransferase (rxn14382_c0), EC 2.6.1.88
   L-Methionine + 2-Oxo acid ⇌ H+ + 4-methylthio 2-oxobutyrate + L-Amino acid  (cytosol)
   Genes: KDHFCO_00365